Lysine biosynthesis in an organism or community that the file does not name
Subsystem of Model Exported from COBRA Toolbox (emilpaulitz/PCM), a genome-scale metabolic model of an organism or community that the file does not name. It holds 21 reactions and 7 genes.

1. ATP:L-aspartate 4-phosphotransferase, EC 2.7.2.4
   Adenosine 5-triphosphate + Aspartate => Adenosine 5-diphosphate + Aspartyl-4-phosphate  (chloroplast)
   Genes: ATN13_3G11080

2. L-Aspartate-4-semialdehyde:NADP+ oxidoreductase (phosphorylating) (reversible), EC 1.2.1.11
   Nicotinamide adenine dinucleotide phosphate - reduced + H+, proton + Aspartyl-4-phosphate => Nicotinamide adenine dinucleotide phosphate + Orthophosphate + Aspartate 4-semialdehyde  (chloroplast)

3. L-Homoserine:NAD+ oxidoreductase (reversible), EC 1.1.1.3
   Nicotinamide adenine dinucleotide - reduced + H+, proton + Aspartate 4-semialdehyde => Homoserine + Nicotinamide adenine dinucleotide  (chloroplast)
   Genes: ATN13_4G26920

4. L-Homoserine:NAD+ oxidoreductase, EC 1.1.1.3
   Homoserine + Nicotinamide adenine dinucleotide => Nicotinamide adenine dinucleotide - reduced + H+, proton + Aspartate 4-semialdehyde  (chloroplast)
   Genes: ATN13_4G26920

5. L-homoserine:NADP+ oxidoreductase (reversible), EC 1.1.1.3
   Nicotinamide adenine dinucleotide phosphate - reduced + H+, proton + Aspartate 4-semialdehyde => Nicotinamide adenine dinucleotide phosphate + Homoserine  (chloroplast)
   Genes: ATN13_4G26920

6. L-homoserine:NADP+ oxidoreductase, EC 1.1.1.3
   Nicotinamide adenine dinucleotide phosphate + Homoserine => Nicotinamide adenine dinucleotide phosphate - reduced + H+, proton + Aspartate 4-semialdehyde  (chloroplast)
   Genes: ATN13_4G26920

7. 2,3,4,5-tetrahydrodipicolinate:NAD+ 4-oxidoreductase (reversible), EC 1.17.1.8
   Nicotinamide adenine dinucleotide - reduced + H+, proton + (2S,4S)-4-Hydroxy-2,3,4,5-tetrahydrodipicolinate => H2O, water + 2,3,4,5-Tetrahydrodipicolinate + Nicotinamide adenine dinucleotide  (chloroplast)
   Genes: ATN13_2G43160

8. 2,3,4,5-tetrahydrodipicolinate:NAD+ 4-oxidoreductase, EC 1.17.1.8
   H2O, water + 2,3,4,5-Tetrahydrodipicolinate + Nicotinamide adenine dinucleotide => Nicotinamide adenine dinucleotide - reduced + H+, proton + (2S,4S)-4-Hydroxy-2,3,4,5-tetrahydrodipicolinate  (chloroplast)
   Genes: ATN13_2G43160

9. 2,3,4,5-tetrahydrodipicolinate:NAD+ 4-oxidoreductase (reversible), EC 1.17.1.8
   Nicotinamide adenine dinucleotide - reduced + H+, proton + (2S,4S)-4-Hydroxy-2,3,4,5-tetrahydrodipicolinate => H2O, water + 2,3,4,5-Tetrahydrodipicolinate + Nicotinamide adenine dinucleotide  (chloroplast)
   Genes: ATN13_3G55090

10. 2,3,4,5-tetrahydrodipicolinate:NAD+ 4-oxidoreductase, EC 1.17.1.8
   H2O, water + 2,3,4,5-Tetrahydrodipicolinate + Nicotinamide adenine dinucleotide => Nicotinamide adenine dinucleotide - reduced + H+, proton + (2S,4S)-4-Hydroxy-2,3,4,5-tetrahydrodipicolinate  (chloroplast)
   Genes: ATN13_3G55090

11. 2,3,4,5-tetrahydrodipicolinate:NADP+ 4-oxidoreductase (reversible), EC 1.17.1.8
   Nicotinamide adenine dinucleotide phosphate - reduced + H+, proton + (2S,4S)-4-Hydroxy-2,3,4,5-tetrahydrodipicolinate => H2O, water + Nicotinamide adenine dinucleotide phosphate + 2,3,4,5-Tetrahydrodipicolinate  (chloroplast)
   Genes: ATN13_2G43160

12. 2,3,4,5-tetrahydrodipicolinate:NADP+ 4-oxidoreductase, EC 1.17.1.8
   H2O, water + Nicotinamide adenine dinucleotide phosphate + 2,3,4,5-Tetrahydrodipicolinate => Nicotinamide adenine dinucleotide phosphate - reduced + H+, proton + (2S,4S)-4-Hydroxy-2,3,4,5-tetrahydrodipicolinate  (chloroplast)
   Genes: ATN13_2G43160

13. 2,3,4,5-tetrahydrodipicolinate:NADP+ 4-oxidoreductase (reversible), EC 1.17.1.8
   Nicotinamide adenine dinucleotide phosphate - reduced + H+, proton + (2S,4S)-4-Hydroxy-2,3,4,5-tetrahydrodipicolinate => H2O, water + Nicotinamide adenine dinucleotide phosphate + 2,3,4,5-Tetrahydrodipicolinate  (chloroplast)
   Genes: ATN13_3G55090

14. 2,3,4,5-tetrahydrodipicolinate:NADP+ 4-oxidoreductase, EC 1.17.1.8
   H2O, water + Nicotinamide adenine dinucleotide phosphate + 2,3,4,5-Tetrahydrodipicolinate => Nicotinamide adenine dinucleotide phosphate - reduced + H+, proton + (2S,4S)-4-Hydroxy-2,3,4,5-tetrahydrodipicolinate  (chloroplast)
   Genes: ATN13_3G55090

15. LL-2,6-diaminoheptanedioate:2-oxoglutarate aminotransferase (reversible), EC 2.6.1.83
   H2O, water + Glutamate + H+, proton + 2,3,4,5-Tetrahydrodipicolinate => alpha-Ketoglutarate, 2-Oxoglutarate + Diaminopimelate  (chloroplast)
   Genes: ATN13_4G40880

16. LL-2,6-diaminoheptanedioate:2-oxoglutarate aminotransferase, EC 2.6.1.83
   alpha-Ketoglutarate, 2-Oxoglutarate + Diaminopimelate => H2O, water + Glutamate + H+, proton + 2,3,4,5-Tetrahydrodipicolinate  (chloroplast)
   Genes: ATN13_4G40880

17. LL-2,6-Diaminoheptanedioate 2-epimerase, EC 5.1.1.7
   Diaminopimelate => meso-Diaminopimelate  (chloroplast)
   Genes: ATN13_3G49200

18. LL-2,6-Diaminoheptanedioate 2-epimerase (reversible), EC 5.1.1.7
   meso-Diaminopimelate => Diaminopimelate  (chloroplast)
   Genes: ATN13_3G49200

19. L-Aspartate-4-semialdehyde:NADP+ oxidoreductase (phosphorylating), EC 1.2.1.11
   Nicotinamide adenine dinucleotide phosphate + Orthophosphate + Aspartate 4-semialdehyde => Nicotinamide adenine dinucleotide phosphate - reduced + H+, proton + Aspartyl-4-phosphate  (chloroplast)

20. ATP:L-aspartate 4-phosphotransferase, EC 2.7.2.4
   Adenosine 5-triphosphate + Aspartate => Adenosine 5-diphosphate + Aspartyl-4-phosphate  (chloroplast)
   Genes: ATN13_4G26920

21. ATP:L-aspartate 4-phosphotransferase, EC 2.7.2.4
   Adenosine 5-triphosphate + Aspartate => Adenosine 5-diphosphate + Aspartyl-4-phosphate  (chloroplast)
   Genes: ATN13_5G21110

Genes: ATN13_3G11080, ATN13_4G26920, ATN13_5G21110, ATN13_3G49200, ATN13_2G43160, ATN13_3G55090, ATN13_4G40880